One subsystem of Core_model_1_0_0_alpha (Subasree514/Flux_Simulations), a genome-scale metabolic model of an organism or community that the file does not name: 9 reactions.

1. NADH-DEHYDROG-A-RXN:NADH dehydrogenase (ubiquinone), EC 1.6.5.3
   5 H+ [mitochondrion] + UBIQUINONE [mitochondrion innermembrane interacting with inter membrane space] + NADH [mitochondrion] -> 4 H+ [cytoplasm] + UBIQUINOL [mitochondrion innermembrane interacting with inter membrane space] + NAD [mitochondrion]

2. NADH-DEHYDROG-A-RXN:NADH dehydrogenase (ubiquinone), EC 1.6.5.3
   5 H+ [mitochondrion] + UBIQUINONE [mitochondrion innermembrane interacting with cristal space] + NADH [mitochondrion] -> 4 H+ [mitochondrial intermembrane space] + UBIQUINOL [mitochondrion innermembrane interacting with cristal space] + NAD [mitochondrion]

3. RXN0-5330:NADH dehydrogenase (ubiquinone), EC 1.6.5.-
   H+ [cytoplasm] + NADH [cytoplasm] + UBIQUINONE [mitochondrion innermembrane interacting with inter membrane space] -> UBIQUINOL [mitochondrion innermembrane interacting with inter membrane space] + NAD [cytoplasm]

4. SUCCINATE-DEHYDROGENASE-UBIQUINONE-RXN:Succinate dehydrogenase (ubiquinone), EC 1.3.5.1
   Succinate [mitochondrion] + UBIQUINONE [mitochondrion innermembrane interacting with inter membrane space] -> Fumarate [mitochondrion] + UBIQUINOL [mitochondrion innermembrane interacting with inter membrane space]

5. SUCCINATE-DEHYDROGENASE-UBIQUINONE-RXN:Succinate dehydrogenase (ubiquinone), EC 1.3.5.1
   UBIQUINONE [mitochondrion innermembrane interacting with cristal space] + Succinate [mitochondrion] -> Fumarate [mitochondrion] + UBIQUINOL [mitochondrion innermembrane interacting with cristal space]

6. 1.10.2.2-RXN:Ubiquinol--cytochrome c reductase
   2 H+ [mitochondrion] + UBIQUINOL [mitochondrion innermembrane interacting with inter membrane space] + 2 Cytochromes C Oxidized [mitochondrion innermembrane interacting with inter membrane space] -> 4 H+ [cytoplasm] + 2 Cytochromes C Reduced [mitochondrion innermembrane interacting with inter membrane space] + UBIQUINONE [mitochondrion innermembrane interacting with inter membrane space]

7. CYTOCHROME-C-OXIDASE-RXN:Cytochrome-c oxidase, EC 1.9.3.1
   8 H+ [mitochondrion] + 4 Cytochromes C Reduced [mitochondrion innermembrane interacting with inter membrane space] + OXYGEN-MOLECULE [mitochondrion] -> 2 H2O [mitochondrion] + 4 H+ [cytoplasm] + 4 Cytochromes C Oxidized [mitochondrion innermembrane interacting with inter membrane space]

8. 1.10.2.2-RXN:Ubiquinol--cytochrome c reductase
   2 H+ [mitochondrion] + 2 Cytochromes C Oxidized [mitochondrion innermembrane interacting with cristal space] + UBIQUINOL [mitochondrion innermembrane interacting with cristal space] -> UBIQUINONE [mitochondrion innermembrane interacting with cristal space] + 4 H+ [mitochondrial intermembrane space] + 2 Cytochromes C Reduced [mitochondrion innermembrane interacting with cristal space]

9. CYTOCHROME-C-OXIDASE-RXN:Cytochrome-c oxidase, EC 1.9.3.1
   8 H+ [mitochondrion] + OXYGEN-MOLECULE [mitochondrion] + 4 Cytochromes C Reduced [mitochondrion innermembrane interacting with cristal space] -> 4 Cytochromes C Oxidized [mitochondrion innermembrane interacting with cristal space] + 4 H+ [mitochondrial intermembrane space] + 2 H2O [mitochondrion]

Subsystem: aerobic respiration I (cytochrome c)